MCF7model_modified (SysBioChalmers/EnzymeConstrained_humanModels): Beta oxidation of odd-chain fatty acids (mitochondrial)
Organism: Homo sapiens
38 reactions and 10 genes.

- FAD + heneicosanoyl-CoA => (2E)-heneicosenoyl-CoA + FADH2 in the mitochondria. Medium-Chain Acyl Coenzyme A Dehydrogenase (EC 1.3.8.7, 1.3.8.8, 1.3.8.9, 1.3.99.-), encoded by ACADVL or ACADM or ACAD9.
- (2E)-heneicosenoyl-CoA + H2O => 3-hydroxyheneicosanoyl-CoA in the mitochondria. Enoyl Coenzyme A Hydratase (EC 4.2.1.17), encoded by HADHA or ECHS1.
- 3-hydroxyheneicosanoyl-CoA + NAD+ => 3-oxoheneicosanoyl-CoA + H+ + NADH in the mitochondria. 3-Hydroxyacyl Coenzyme A Dehydrogenase (EC 1.1.1.35, 1.1.1.211), encoded by HSD17B10 or HADHA or HADH.
- 3-oxoheneicosanoyl-CoA + CoA => acetyl-CoA + nonadecanoyl-CoA in the mitochondria. Acetyl Coenzyme A C-Acyltransferase (EC 2.3.1.16, 1.1.1.211), encoded by HADHA or HADHB or ACAA2.
- FAD + nonadecanoyl-CoA => (2E)-nonadecenoyl-CoA + FADH2 in the mitochondria. Medium-Chain Acyl Coenzyme A Dehydrogenase (EC 1.3.8.7, 1.3.8.8, 1.3.8.9, 1.3.99.-), encoded by ACADVL or ACADM or ACAD9.
- (2E)-nonadecenoyl-CoA + H2O => 3-hydroxynonadecanoyl-CoA in the mitochondria. Enoyl Coenzyme A Hydratase (EC 4.2.1.17), encoded by HADHA or ECHS1.
- 3-hydroxynonadecanoyl-CoA + NAD+ => 3-oxononadecanoyl-CoA + H+ + NADH in the mitochondria. 3-Hydroxyacyl Coenzyme A Dehydrogenase (EC 1.1.1.35, 1.1.1.211), encoded by HSD17B10 or HADHA or HADH.
- 3-oxononadecanoyl-CoA + CoA => acetyl-CoA + heptadecanoyl-CoA in the mitochondria. Acetyl Coenzyme A C-Acyltransferase (EC 2.3.1.16, 1.1.1.211), encoded by HADHA or HADHB or ACAA2.
- FAD + heptadecanoyl-CoA => (2E)-heptadecenoyl-CoA + FADH2 in the mitochondria. Medium-Chain Acyl Coenzyme A Dehydrogenase (EC 1.3.8.7, 1.3.8.8, 1.3.8.9, 1.3.99.-), encoded by ACADVL or ACADM or ACAD9.
- (2E)-heptadecenoyl-CoA + H2O => 3-hydroxyheptadecanoyl-CoA in the mitochondria. Enoyl Coenzyme A Hydratase (EC 4.2.1.17), encoded by HADHA or ECHS1.
- 3-hydroxyheptadecanoyl-CoA + NAD+ => 3-oxoheptadecanoyl-CoA + H+ + NADH in the mitochondria. 3-Hydroxyacyl Coenzyme A Dehydrogenase (EC 1.1.1.35, 1.1.1.211), encoded by HSD17B10 or HADHA or HADH.
- 3-oxoheptadecanoyl-CoA + CoA => acetyl-CoA + pentadecanoyl-CoA in the mitochondria. Acetyl Coenzyme A C-Acyltransferase (EC 2.3.1.16, 1.1.1.211), encoded by HADHA or HADHB or ACAA2.
- FAD + pentadecanoyl-CoA => (2E)-pentadecenoyl-CoA + FADH2 in the mitochondria. Medium-Chain Acyl Coenzyme A Dehydrogenase (EC 1.3.8.7, 1.3.8.8, 1.3.8.9, 1.3.99.-), encoded by ACADVL or ACADM or ACAD9.
- (2E)-pentadecenoyl-CoA + H2O => 3-hydroxypentadecanoyl-CoA in the mitochondria. Enoyl Coenzyme A Hydratase (EC 4.2.1.17), encoded by HADHA or ECHS1.
- 3-hydroxypentadecanoyl-CoA + NAD+ => 3-oxopentadecanoyl-CoA + H+ + NADH in the mitochondria. 3-Hydroxyacyl Coenzyme A Dehydrogenase (EC 1.1.1.35, 1.1.1.211), encoded by HSD17B10 or HADHA or HADH.
- 3-oxopentadecanoyl-CoA + CoA => acetyl-CoA + tridecanoyl-CoA in the mitochondria. Acetyl Coenzyme A C-Acyltransferase (EC 2.3.1.16, 1.1.1.211), encoded by HADHA or HADHB or ACAA2.
- FAD + tridecanoyl-CoA => (2E)-tridecenoyl-CoA + FADH2 in the mitochondria. Medium-Chain Acyl Coenzyme A Dehydrogenase (EC 1.3.8.7, 1.3.8.8, 1.3.8.9, 1.3.99.-), encoded by ACADVL or ACADM or ACAD9.
- (2E)-tridecenoyl-CoA + H2O => 3-hydroxytridecanoyl-CoA in the mitochondria. Enoyl Coenzyme A Hydratase (EC 4.2.1.17), encoded by HADHA or ECHS1.
- 3-hydroxytridecanoyl-CoA + NAD+ => 3-oxotridecanoyl-CoA + H+ + NADH in the mitochondria. 3-Hydroxyacyl Coenzyme A Dehydrogenase (EC 1.1.1.35, 1.1.1.211), encoded by HSD17B10 or HADHA or HADH.
- 3-oxotridecanoyl-CoA + CoA => acetyl-CoA + undecanoyl-CoA in the mitochondria. Acetyl Coenzyme A C-Acyltransferase (EC 2.3.1.16, 1.1.1.211), encoded by HADHA or HADHB or ACAA2.
- FAD + undecanoyl-CoA => (2E)-undecenoyl-CoA + FADH2 in the mitochondria. Medium-Chain Acyl Coenzyme A Dehydrogenase (EC 1.3.8.7, 1.3.99.-), encoded by ACADM or ACAD9.
- (2E)-undecenoyl-CoA + H2O => 3-hydroxyundecanoyl-CoA in the mitochondria. Enoyl Coenzyme A Hydratase (EC 4.2.1.17), encoded by HADHA or ECHS1.
- 3-hydroxyundecanoyl-CoA + NAD+ => 3-oxoundecanoyl-CoA + H+ + NADH in the mitochondria. 3-Hydroxyacyl Coenzyme A Dehydrogenase (EC 1.1.1.35, 1.1.1.211), encoded by HSD17B10 or HADHA or HADH.
- 3-oxoundecanoyl-CoA + CoA => acetyl-CoA + nonanoyl-CoA in the mitochondria. Acetyl Coenzyme A C-Acyltransferase (EC 2.3.1.16, 1.1.1.211), encoded by HADHA or HADHB or ACAA2.
- FAD + nonanoyl-CoA => (2E)-nonenoyl-CoA + FADH2 in the mitochondria. Medium-Chain Acyl Coenzyme A Dehydrogenase (EC 1.3.8.7, 1.3.99.-), encoded by ACADM or ACAD9.
- (2E)-nonenoyl-CoA + H2O => 3-hydroxynonanoyl-CoA in the mitochondria. Enoyl Coenzyme A Hydratase (EC 4.2.1.17), encoded by HADHA or ECHS1.
- 3-hydroxynonanoyl-CoA + NAD+ => 3-oxononanoyl-CoA + H+ + NADH in the mitochondria. 3-Hydroxyacyl Coenzyme A Dehydrogenase (EC 1.1.1.35, 1.1.1.211), encoded by HSD17B10 or HADHA or HADH.
- 3-oxononanoyl-CoA + CoA => acetyl-CoA + heptanoyl-CoA in the mitochondria. Acetyl Coenzyme A C-Acyltransferase (EC 2.3.1.16, 1.1.1.211), encoded by HADHA or HADHB or ACAA2.
- FAD + heptanoyl-CoA => (2E)-heptenoyl-CoA + FADH2 in the mitochondria. Medium-Chain Acyl Coenzyme A Dehydrogenase (EC 1.3.8.7, 1.3.99.-), encoded by ACADM or ACAD9.
- (2E)-heptenoyl-CoA + H2O => 3-hydroxyheptanoyl-CoA in the mitochondria. Enoyl Coenzyme A Hydratase (EC 4.2.1.17), encoded by HADHA or ECHS1.
- 3-hydroxyheptanoyl-CoA + NAD+ => 3-oxoheptanoyl-CoA + H+ + NADH in the mitochondria. 3-Hydroxyacyl Coenzyme A Dehydrogenase (EC 1.1.1.35, 1.1.1.211), encoded by HSD17B10 or HADHA or HADH.
- 3-oxoheptanoyl-CoA + CoA => acetyl-CoA + pentanoyl-CoA in the mitochondria. Acetyl Coenzyme A C-Acyltransferase (EC 2.3.1.16, 1.1.1.211), encoded by HADHA or HADHB or ACAA2.
- FAD + pentanoyl-CoA => (2E)-pentenoyl-CoA + FADH2 in the mitochondria. 2-Methyl-Branched-Chain-Enoyl Coenzyme A Reductase (EC 1.3.8.5), encoded by ACADSB.
- (2E)-pentenoyl-CoA + H2O => 3-hydroxypentanoyl-CoA in the mitochondria. Enoyl Coenzyme A Hydratase (EC 4.2.1.17), encoded by HADHA or ECHS1.
- 3-hydroxypentanoyl-CoA + NAD+ => 3-oxopentanoyl-CoA + H+ + NADH in the mitochondria. 3-Hydroxyacyl Coenzyme A Dehydrogenase (EC 1.1.1.35, 1.1.1.211), encoded by HSD17B10 or HADHA or HADH.
- 3-oxopentanoyl-CoA + CoA => acetyl-CoA + propanoyl-CoA in the mitochondria. Acetyl Coenzyme A C-Acyltransferase (EC 2.3.1.16, 1.1.1.211), encoded by HADHA or HADHB or ACAA2.
- (10Z)-heptadecenoyl-CoA + 7 CoA + 6 FAD + 7 H2O + 7 NAD+ => 7 acetyl-CoA + 6 FADH2 + 7 H+ + 7 NADH + propanoyl-CoA in the mitochondria. HMR 3396, no gene assigned.
- 9-heptadecenoyl-CoA + 7 CoA + 6 FAD + 7 H2O + 7 NAD+ => 7 acetyl-CoA + 6 FADH2 + 7 H+ + 7 NADH + propanoyl-CoA in the mitochondria. HMR 3397, no gene assigned.